SRR9275386.asm1 (Gibbons-Lab/2021_microbiome_course_data): Propanoate metabolism
Organism: an organism or community that the file does not name
6 reactions and 5 genes.
The model file names no subsystems; reactions are grouped by the subsystem or pathway that their identifiers have in BiGG, VMH, KEGG or MetaCyc, so a group may be only a fragment of its pathway.

1. Acetyl-CoA synthase (propionate) (ACS2), EC 6.2.1.17
   ATP + CoA + Propionate (n-C3:0) -> AMP + Propanoyl-CoA + Diphosphate  (cytosol)
   Genes: k141_245_2

2. PACPT_1
   CoA + Propionyladenylate <-> AMP + Propanoyl-CoA  (cytosol)
   Genes: k141_245_2

3. Propionyl-CoA carboxylase (PPCOAC), EC 6.4.1.3
   ATP + Bicarbonate + Propanoyl-CoA -> ADP + H+ + (S)-Methylmalonyl-CoA + Phosphate  (cytosol)
   Genes: k141_121_87 or k141_190_1 or k141_71_1

4. PPNDH2
   FAD + Propanoyl-CoA <-> FADH2 + Propenoyl-CoA  (cytosol)
   Genes: k141_183_59

5. APAT_1
   ATP + Propionate (n-C3:0) <-> Propionyladenylate + Diphosphate  (cytosol)
   Genes: k141_245_2

6. (S)-Methylmalonate semialdehyde:NAD+ oxidoreductase (CoA-propanoylating) (MMTSAO), EC 1.2.1.27
   CoA + (S)-Methylmalonate semialdehyde + NAD+ -> CO2 + NADH + Propanoyl-CoA  (cytosol)
   Genes: k141_183_59

Genes: k141_245_2, k141_183_59, k141_121_87, k141_190_1, k141_71_1